# Oxidative phosphorylation - Riemerella anatipestifer RA-GD
KEGG pathway rar00190
Organism: Riemerella anatipestifer RA-GD (Prokaryotes > Bacteria > Bacteroidota > Riemerella)
Derived from the reference map by orthology, which does not show that the pathway is active here.
Class: Metabolism > Energy metabolism

Reactions:
  Succinate + Quinone => Fumarate + Hydroquinone. Quinone + Succinate <=> Hydroquinone + Fumarate (R02164, EC 1.3.5.1). Catalysed by succinate dehydrogenase flavoprotein subunit: RIA_1466; succinate dehydrogenase iron-sulfur subunit: RIA_1467; succinate dehydrogenase cytochrome b subunit: RIA_1465.
  Ubiquinone + NADH + H+ => Ubiquinol + NAD+. Ubiquinone + NADH + H+ + 4 H+ <=> Ubiquinol + NAD+ + 4 H+ (R11945, EC 7.1.1.2). Catalysed by NADH-quinone oxidoreductase subunit A: RIA_1522; NADH-quinone oxidoreductase subunit B: RIA_1523; NADH-quinone oxidoreductase subunit C: RIA_1524; NADH-quinone oxidoreductase subunit D: RIA_1525; NADH-quinone oxidoreductase subunit E: RIA_1526; NADH-quinone oxidoreductase subunit F: RIA_1527; NADH-quinone oxidoreductase subunit G: RIA_1529; NADH-quinone oxidoreductase subunit H: RIA_1530; NADH-quinone oxidoreductase subunit I: RIA_1531; NADH-quinone oxidoreductase subunit J: RIA_1532; NADH-quinone oxidoreductase subunit K: RIA_1533; NADH-quinone oxidoreductase subunit L: RIA_1534; NADH-quinone oxidoreductase subunit M: RIA_1535.

Other genes on the map:
  RIA_1866: NADH dehydrogenase, FAD-containing subunit [K03885; EC 1.6.5.9]
  RIA_0712: Cbb3-type cytochrome oxidase, subunit 1 [K15862; EC 7.1.1.9]
  RIA_0713: hypothetical protein [K00407]
  RIA_0714: cytochrome c oxidase, cbb3-type, subunit III [K00406]
  RIA_0510: Cytochrome c551/c552 [K08738]
  RIA_1996: cytochrome c551/c552 [K08738]
  RIA_1859: F0F1-type ATP synthase, alpha subunit [K02111; EC 7.1.2.2, 7.2.2.1]
  RIA_0478: F0F1-type ATP synthase, beta subunit [K02112; EC 7.1.2.2, 7.2.2.1]
  RIA_1860: F0F1-type ATP synthase, gamma subunit [K02115]
  RIA_1858: ATPase, F1 complex, OSCP/delta subunit [K02113]
  RIA_0477: ATP synthase F1, epsilon subunit [K02114]
  RIA_1855: F0F1-type ATP synthase, subunit a [K02108]
  RIA_1857: F0F1-type ATP synthase, subunit b [K02109]
  RIA_1856: ATPase, F0 complex, subunit C [K02110]
  RIA_1746: Inorganic pyrophosphatase [K01507; EC 3.6.1.1]
  RIA_1699: Polyphosphate kinase [K00937; EC 2.7.4.1]
  RIA_1794: Polyphosphate kinase 2 [K22468; EC 2.7.4.34]
  RIA_1793: Polyphosphate kinase 2 [K22468; EC 2.7.4.34]

Modules complete in this genome:
  Cytochrome c oxidase, cbb3-type (M00156)
  F-type ATPase, prokaryotes and chloroplasts (M00157)
